Path2Models BMID000000142831: Galactose metabolism
Organism: Providencia stuartii (strain MRSN 2154)
19 reactions and 21 genes.
The model assigns no subsystems; reactions are grouped by the KEGG pathway of their KEGG reaction, so a group may be only a fragment of its pathway. Arrows are two-way because the pipeline did not curate directions.

- alpha-D-glucose 6-phosphate(2-) ⇌ alpha-D-glucose 1-phosphate(2-) in the intracellular. alpha-D-Glucose 1-phosphate 1,6-phosphomutase (EC 5.4.2.10, 5.4.2.2, 5.4.2.5, 5.4.2.6, 5.4.2.8), encoded by S70_17105.
- H(+) + diphosphate(3-) + UDP-D-glucose(2-) ⇌ H(+) + UTP (3-) + alpha-D-glucose 1-phosphate(2-) in the intracellular. UTP:alpha-D-glucose-1-phosphate uridylyltransferase (EC 2.7.7.9), encoded by S70_00665.
- alpha-D-galactose 1-phosphate(2-) + UDP-D-glucose(2-) ⇌ alpha-D-glucose 1-phosphate(2-) + UDP-alpha-D-galactose in the intracellular. UDP-glucose:alpha-D-galactose-1-phosphate uridylyltransferase (EC 2.7.7.12), encoded by S70_03470.
- UDP-D-glucose(2-) ⇌ UDP-alpha-D-galactose in the intracellular. UDP-glucose 4-epimerase (EC 5.1.3.2), encoded by S70_03475 or S70_06165 or S70_10920.
- H(+) + diphosphate(3-) + UDP-alpha-D-galactose ⇌ H(+) + UTP (3-) + alpha-D-galactose 1-phosphate(2-) in the intracellular. UTP:alpha-D-galactose-1-phosphate uridylyltransferase (EC 2.7.7.10), encoded by S70_03470.
- H(+) + alpha-D-galactose 1-phosphate(2-) + ADP ⇌ ATP + D-galactopyranose in the intracellular. ATP:D-galactose 1-phosphotransferase (EC 2.7.1.6), encoded by S70_03465.
- 2 H(+) + D-tagatose 1,6-bisphosphate + UDP ⇌ UTP (3-) + D-tagatofuranose 6-phosphate(2-) in the intracellular. UTP:D-Tagatose 6-phosphate 1-phosphotransferase (EC 2.7.1.11), encoded by S70_11025.
- H(+) + D-tagatose 1,6-bisphosphate + ADP ⇌ ATP + D-tagatofuranose 6-phosphate(2-) in the intracellular. ATP:D-tagatose-6-phosphate 1-phosphotransferase (EC 2.7.1.11, 2.7.1.144, 2.7.1.145, 2.7.1.56), encoded by S70_11025.
- 2 H(+) + D-tagatose 1,6-bisphosphate + CDP ⇌ CTP(3-) + D-tagatofuranose 6-phosphate(2-) in the intracellular. CTP:D-Tagatose 6-phosphate 1-phosphotransferase (EC 2.7.1.11), encoded by S70_11025.
- 2 H(+) + D-tagatose 1,6-bisphosphate + IDP ⇌ ITP(3-) + D-tagatofuranose 6-phosphate(2-) in the intracellular. ITP:D-Tagatose 6-phosphate 1-phosphotransferase (EC 2.7.1.11), encoded by S70_11025.
- 2 H(+) + galactitol 1-phosphate + Protein histidine ⇌ galactitol + Protein N(pi)-phospho-L-histidine in the intracellular. Protein-N(pai)-phosphohistidine:sugar N(pai)-phosphotransferase (EC 2.7.1.69), encoded by S70_09975 or S70_17910 or S70_17915 or S70_17925.
- 2 H(+) + Protein histidine + N-acetyl-D-galactosamine 6-phosphate ⇌ N-acetyl-D-galactosamine + Protein N(pi)-phospho-L-histidine in the intracellular. Protein-N(pai)-phosphohistidine:N-Acetyl-D-galactosamine N(pai)-phosphotransferase (EC 2.7.1.69), encoded by S70_08800 or S70_08810 or S70_08815 or S70_08820.
- 2 H(+) + D-galactosamine 6-phosphate + Protein histidine ⇌ Protein N(pi)-phospho-L-histidine + D-Chondrosamine in the intracellular. Protein-N(pai)-phosphohistidine:D-Galactosamine N(pai)-phosphotransferase (EC 2.7.1.69), encoded by S70_08800.
- D-tagatose 1,6-bisphosphate ⇌ D-glyceraldehyde 3-phosphate + glycerone phosphate in the intracellular. D-tagatose 1,6-bisphosphate D-glyceraldehyde-3-phosphate-lyase (glycerone-phosphate-forming) (EC 4.1.2.40), encoded by S70_08795 or S70_08830.
- stachyose + H2O ⇌ beta-D-fructofuranose + manninotriose in the intracellular. Stachyose fructohydrolase (EC 3.2.1.26), encoded by S70_05315.
- H2O + raffinose ⇌ melibiose + beta-D-fructofuranose in the intracellular. Raffinose fructohydrolase (EC 3.2.1.26), encoded by S70_05315.
- H2O + N-acetyl-D-galactosamine 6-phosphate ⇌ acetate + D-galactosamine 6-phosphate in the intracellular. N-acetyl-D-galactosamine 6-phosphate amidohydrolase (EC 3.5.1.25), encoded by S70_08790.
- H(+) + alpha-D-glucose 6-phosphate(2-) + ADP ⇌ ATP + alpha-D-glucose in the intracellular. ATP:alpha-D-glucose 6-phosphotransferase (EC 2.7.1.1, 2.7.1.2), encoded by S70_09630.
- H2O + alpha-D-glucose 6-phosphate(2-) ⇌ phosphate + alpha-D-glucose in the intracellular. alpha-D-Glucose 6-phosphate phosphohydrolase (EC 3.1.3.9), encoded by S70_09630.

Genes: S70_17105, S70_00665, S70_09975, S70_17910, S70_17915, S70_17925, S70_11025, S70_08795, S70_08830, S70_05315, S70_03475, S70_06165, S70_10920, S70_03470, S70_03465, S70_08800, S70_08810, S70_08815, S70_08820, S70_08790, S70_09630